Tryptophan metabolism in Staphylococcus aureus M0235
Subsystem of AGORA2 Staphylococcus aureus M0235, a genome-scale metabolic model of Staphylococcus aureus M0235, version 2.01. It holds 9 reactions and 14 genes.

1. Acetyl Coenzyme A C-Acetyltransferase, EC 2.3.1.9
   2 Acetyl-CoA <=> Acetoacetyl-CoA + Coenzyme A  (cytosol)
   Genes: (UGI_RS07790 or UGI_RS08390 or UGI_RS09420) or (UGI_RS08390 or UGI_RS09420)

2. anthranilate synthase, EC 4.1.3.27
   chorismate + L-glutamine => anthranilate + L-glutamate + proton + Pyruvate  (cytosol)
   Genes: 1158517.3.1851_1.peg or 1158517.3.1852_2.peg

3. anthranilate phosphoribosyltransferase, EC 2.4.2.18
   anthranilate + 5-Phospho-alpha-D-ribose 1-diphosphate => Diphosphate + N-(5-Phospho-D-ribosyl)anthranilate  (cytosol)
   Genes: 1158517.3.1853_5.peg

4. phosphoribosylanthranilate isomerase, EC 5.3.1.24
   N-(5-Phospho-D-ribosyl)anthranilate <=> 1-(2-Carboxyphenylamino)-1-deoxy-D-ribulose 5-phosphate  (cytosol)
   Genes: 1158517.3.1855_6.peg

5. indole-3-glycerol-phosphate synthase, EC 4.1.1.48
   1-(2-Carboxyphenylamino)-1-deoxy-D-ribulose 5-phosphate + proton => C-(3-Indolyl)-glycerol 3-phosphate + Carbon dioxide + Water  (cytosol)
   Genes: 1158517.3.1854_9.peg

6. tryptophan synthase (indoleglycerol phosphate), EC 4.2.1.20
   C-(3-Indolyl)-glycerol 3-phosphate + L-serine => Glyceraldehyde 3-phosphate + Water + L-tryptophan  (cytosol)
   Genes: 1158517.3.1856_11.peg or 1158517.3.1857_10.peg

7. (1S,2R)-1-C-(indol-3-yl)glycerol 3-phosphate, EC 4.2.1.20
   C-(3-Indolyl)-glycerol 3-phosphate <=> Glyceraldehyde 3-phosphate + Indole  (cytosol)
   Genes: UGI_RS13240 and UGI_RS13235

8. tryptophan synthase (indole), EC 4.2.1.122, 4.2.1.20
   Indole + L-serine => Water + L-tryptophan  (cytosol)
   Genes: UGI_RS13240 and UGI_RS13235

9. anthranilate synthase 2, EC 4.1.3.27
   chorismate + Ammonium => anthranilate + Water + proton + Pyruvate  (cytosol)
   Genes: UGI_RS13215 and UGI_RS13210